ROS detoxification in Enterococcus faecium VAN 345
Subsystem of AGORA2 Enterococcus faecium VAN 345, a genome-scale metabolic model of Enterococcus faecium VAN 345, version 2.01. It holds 3 reactions and 3 genes.

1. Superoxide Dismutase (SPODM), EC 1.15.1.1
   2 proton + 2 superoxide -> Hydrogen peroxide + O2  (cytosol)
   Genes: SM3_RS08805
   KEGG R00275; MetaNetX MNXR104498

2. hydrogen peroxide reductase (thioredoxin) (THIORDXi), EC 1.11.1.7
   Hydrogen peroxide + Reduced thioredoxin -> 2 Water + Oxidized thioredoxin  (cytosol)
   Genes: SM3_RS11670
   MetaNetX MNXR84323

3. Hydrogen-Peroxide:Hydrogen-Peroxide Oxidoreductase Ec:1.11.1.6 (r0010)
   2 Hydrogen peroxide -> 2 Water + O2  (cytosol)
   Genes: SM3_RS10680
   MetaNetX MNXR1045

Genes: SM3_RS08805, SM3_RS11670, SM3_RS10680